# Cardiolipin Biosynthesis CL(10:0/18:1(11Z)/18:1(9Z)/24:0) (SMP0004914, PW005712)

Organism: Saccharomyces cerevisiae
Category: Metabolite Pathway / Metabolic

## Description
The biosynthesis of cardiolipin (CL) begins in the endoplasmic reticulum. Glycerone phosphate interacts with an NADPH resulting in the release of NADP and glycerol 3-phosphate. Glycerol 3-phosphate reacts with glycerol-3-phosphate O-acyltransferase resulting in the release of 1-acyl-sn-glycerol 3-phosphate (lysophosphatidic acid or LysoPA). The resulting compound reacts with an acyl-CoA via lysophosphatidate acyltransferase, resulting in the release of a phosphatidic acid (PA or 1,2-diacyl-sn-glycerol 3-phosphate). Phosphatidic acid is transported to the mitochondrial outer membrane. Once in, it gets transported into the mitochondrial inner membrane. The phosphatidic acid reacts with cytidine triphosphate through a phosphatidate cytidyltransferase resulting in the release of a CDP-diacylglycerol (CDP-DG). The resulting compound reacts with a glycerol 3-phosphate through a CDP-diacylglycerol-glycerol-3-phosphate 3-phosphatidyltransferase resulting in the release of cytidine monophosphate and phosphatidylglycerophosphate (PGP). PGP reacts with phosphatidylglycerophosphatase GEP4 resulting in the release of phosphatidylglycerol (PG). PG reacts with a CDP-DG through a cardiolipin synthase resulting in the release of CL and cytidine monophosphate. Cardiolipin remodelling begins with the removal of an acyl chain to form 1-monolysocardiolipin (1-MLCL) via the lipase Cld1p. This is followed by the enzyme Taz1p transferring an acyl chain from a phospholipid (e.g. phosphatidylcholine) to reform cardiolipin.

## Steps
1. Hydrogen Ion + Glycerone phosphate + NADPH => NADP + Glycerol 3-phosphate
2. (2E)-Hexadecenoyl-CoA + Glycerol 3-phosphate => Coenzyme A + 1-palmitoylglycerol 3-phosphate; catalysed by Glycerol-3-phosphate O-acyltransferase (GPT2, SCT1)
3. Palmityl-CoA + 1-palmitoylglycerol 3-phosphate => Coenzyme A + PA(10:0/18:1(11Z)); catalysed by oleoyl-CoA: lysophosphatidate acyltransferase (LOA1, ALE1, TGL4, SLC1, TGL5)
4. Transport: PA(10:0/18:1(11Z)) [Mitochondrial Outer Membrane] => PA(10:0/18:1(11Z)) [Inner Membrane]; transporter: Ups1/Mdm35p heterodimer (UPS1, MDM35)
5. Transport: PA(10:0/18:1(11Z)) [Endoplasmic Reticulum] => PA(10:0/18:1(11Z)) [Mitochondrial Outer Membrane]; transporter: ERMES COMPLEX (MMM1, MDM12, MDM10, MDM34)
6. Cytidine triphosphate + Hydrogen Ion + PA(10:0/18:1(11Z)) => Pyrophosphate + CDP-DG(10:0/18:1(11Z)); catalysed by Phosphatidate cytidylyltransferase (CDS1, TAM41); EC 2.7.7.41
7. CDP-DG(10:0/18:1(11Z)) + Glycerol 3-phosphate => Cytidine monophosphate + PGP(16:0/16:0) + Hydrogen Ion; catalysed by CDP-diacylglycerol--glycerol-3-phosphate 3-phosphatidyltransferase (PGS1); EC 2.7.8.5
8. Water + PGP(16:0/16:0) => PG(16:0/16:0) + Phosphate; catalysed by Phosphatidylglycerophosphatase GEP4, mitochondrial (GEP4); EC 3.1.3.27
9. PG(16:0/16:0) + CDP-DG(18:1(9Z)/24:0) => Cytidine monophosphate + Hydrogen Ion + CL(10:0/18:1(11Z)/18:1(9Z)/24:0); catalysed by Cardiolipin synthase (CMP-forming) (CRD1); EC 2.7.8.41
10. CL(10:0/18:1(11Z)/18:1(9Z)/24:0) => CL(10:0/18:1(11Z)/18:1(9Z)/24:0) (the change is not specified)
11. CL(10:0/18:1(11Z)/18:1(9Z)/24:0) => 1-MLCL(0:0/16:0/16:0/16:0); catalysed by lipase Cldp1 (CENPK1137D_3078)
12. 1-MLCL(0:0/16:0/16:0/16:0) => 2-MLCL(16:0/16:0/16:0/0:0)
13. 2-MLCL(16:0/16:0/16:0/0:0) => 2-MLCL(16:0/16:0/16:0/0:0) (the change is not specified)
14. 2-MLCL(16:0/16:0/16:0/0:0) => CL(10:0/18:1(11Z)/18:1(9Z)/24:0); catalysed by transacylase Taz1p (CENPK1137D_1833)

## Proteins
Glycerol-3-phosphate O-acyltransferase 2 (GPT2, P36148); Glycerol-3-phosphate O-acyltransferase 1 (SCT1, P32784); acyl-CoA:lyso-phospholipid acyltransferase (ALE1, Q08548); Probable 1-acyl-sn-glycerol-3-phosphate acyltransferase (SLC1, P33333); Lipase 4 (TGL4, P36165); Lysophosphatidic acid:oleoyl-CoA acyltransferase 1 (LOA1, Q06508); Lipase 5 (TGL5, Q12043); CDP-diacylglycerol--glycerol-3-phosphate 3-phosphatidyltransferase (PGS1, P25578); Phosphatidate cytidylyltransferase, mitochondrial (TAM41, P53230); Phosphatidylglycerophosphatase GEP4, mitochondrial (GEP4, P38812); Protein UPS1, mitochondrial (UPS1, Q05776); Mitochondrial distribution and morphology protein 34 (MDM34, P53083); Phosphatidate cytidylyltransferase (CDS1, P38221); Mitochondrial distribution and morphology protein 35 (MDM35, O60200); Maintenance of mitochondrial morphology protein 1 (MMM1, P41800); Mitochondrial distribution and morphology protein 10 (MDM10, P18409); Mitochondrial distribution and morphology protein 12 (MDM12, Q92328); Cardiolipin synthase (CMP-forming) (CRD1, Q07560); lipase Cldp1 (CENPK1137D_3078, N1P9W4); transacylase Taz1p (CENPK1137D_1833, N1NWI7)

## Metabolites
(2E)-Hexadecenoyl-CoA; 1-MLCL(0:0/16:0/16:0/16:0); 1-palmitoylglycerol 3-phosphate; 2-MLCL(16:0/16:0/16:0/0:0); CDP-DG(10:0/18:1(11Z)); CDP-DG(18:1(9Z)/24:0); CL(10:0/18:1(11Z)/18:1(9Z)/24:0); Coenzyme A; Cytidine monophosphate; Cytidine triphosphate; Glycerol 3-phosphate; Glycerone phosphate; Hydrogen Ion; NADP; NADPH; PA(10:0/18:1(11Z)); PG(16:0/16:0); PGP(16:0/16:0); Palmityl-CoA; Phosphate; Pyrophosphate; Water

## References
PMID 8196651, PMID 7961476, PMID 15210723, PMID 7476212, PMID 8789261, PMID 9169874, PMID 11544256, PMID 8196765, PMID 24374639, PMID 7608137, PMID 1332308, PMID 8972579, PMID 8203164